One subsystem of No description (dengxiao01/model_contorl), a genome-scale metabolic model of Methanocaldococcus jannaschii DSM 2661: 5 reactions and 5 genes.
The model file names no subsystems; reactions are grouped by the subsystem or pathway that their identifiers have in BiGG, VMH, KEGG or MetaCyc, so a group may be only a fragment of its pathway.

- 1-(2-carboxyphenylamino)-1-deoxy-D-ribulose 5-phosphate <-> N-(5-phospho-beta-D-ribosyl)anthranilate in the generic compartment 1. mnxr103156 (EC 5.3.1.24), encoded by trpF;MJ0451.
- 3-phosphoshikimate + phosphoenolpyruvate <-> 5-O-(1-carboxyvinyl)-3-phosphoshikimate + phosphate in the generic compartment 1. mnxr103226 (EC 2.5.1.19), encoded by aroA;MJ0502.
- NADH + H(+) + NH4(+) + 3-dehydroquinate <-> 2-amino-2,3,7-trideoxy-D-lyxo-hept-6-ulosonate + NAD(+) + H2O in the generic compartment 1. mnxr112102 (EC 1.4.1.-, 1.4.1.24), encoded by aroB';MJ1249.
- 1-deoxy-D-threo-hexo-2,5-diulose 6-phosphate + L-aspartate 4-semialdehyde <-> 2-amino-2,3,7-trideoxy-D-lyxo-hept-6-ulosonate + 2,3-dioxopropyl phosphate in the generic compartment 1. mnxr112101 (EC 2.2.1.-, 2.2.1.10, 4.1.2.-), encoded by aroA';MJ0400.
- beta-D-fructose 1-phosphate + methylglyoxal <-> 1-deoxy-D-threo-hexo-2,5-diulose 6-phosphate + D-glyceraldehyde in the generic compartment 1. mnxr113434 (EC 2.2.1.-, 2.2.1.11), encoded by MJ_RS08455 [MJ1585].

Genes: trpF;MJ0451, aroA;MJ0502, aroA';MJ0400, aroB';MJ1249, MJ_RS08455

Subsystem: Phenylalanine, tyrosine and tryptophan biosynthesis